Glycerophospholipid metabolism in an organism or community that the file does not name
Subsystem of SRR9275321.asm1 (Gibbons-Lab/2021_microbiome_course_data), a genome-scale metabolic model of an organism or community that the file does not name. It holds 89 reactions and 9 genes.
The model file names no subsystems; reactions are grouped by the subsystem or pathway that their identifiers have in BiGG, VMH, KEGG or MetaCyc, so a group may be only a fragment of its pathway.

1. 2-acyl-glycerophospho-ethanolamine acyltransferase (n-C12:0) (2AGPEAT120)
   2-Acyl-sn-glycero-3-phosphoethanolamine (n-C12:0) + ATP + Dodecanoate (n-C12:0) -> AMP + Phosphatidylethanolamine (didodecanoyl, n-C12:0) + Diphosphate  (cytosol)
   Genes: k141_22_21

2. 2-acyl-glycerophospho-ethanolamine acyltransferase (n-C14:0) (2AGPEAT140)
   2-Acyl-sn-glycero-3-phosphoethanolamine (n-C14:0) + ATP + Tetradecanoate (n-C14:0) -> AMP + Phosphatidylethanolamine (ditetradecanoyl, n-C14:0) + Diphosphate  (cytosol)
   Genes: k141_22_21

3. 2-acyl-glycerophospho-ethanolamine acyltransferase (n-C16:0) (2AGPEAT160), EC 2.3.1.40
   2-Acyl-sn-glycero-3-phosphoethanolamine (n-C16:0) + ATP + Hexadecanoate (n-C16:0) -> AMP + Phosphatidylethanolamine (dihexadecanoyl, n-C16:0) + Diphosphate  (cytosol)
   Genes: k141_22_21

4. 2-acyl-glycerophospho-ethanolamine acyltransferase (n-C18:0) (2AGPEAT180), EC 2.3.1.40
   2-Acyl-sn-glycero-3-phosphoethanolamine (n-C18:0) + ATP + Octadecanoate (n-C18:0) -> AMP + Phosphatidylethanolamine (dioctadecanoyl, n-C18:0) + Diphosphate  (cytosol)
   Genes: k141_22_21

5. 2-acyl-glycerophospho-ethanolamine acyltransferase (n-C18:1) (2AGPEAT181)
   2-Acyl-sn-glycero-3-phosphoethanolamine (n-C18:1) + ATP + Octadecenoate (n-C18:1) -> AMP + Phosphatidylethanolamine (dioctadec-11-enoyl, n-C18:1) + Diphosphate  (cytosol)
   Genes: k141_22_21

6. 2-acyl-glycerophospho-glycerol acyltransferase (n-C12:0) (2AGPGAT120)
   2-Acyl-sn-glycero-3-phosphoglycerol (n-C12:0) + ATP + Dodecanoate (n-C12:0) -> AMP + Phosphatidylglycerol (didodecanoyl, n-C12:0) + Diphosphate  (cytosol)
   Genes: k141_22_21

7. 2-acyl-glycerophospho-glycerol acyltransferase (n-C14:0) (2AGPGAT140)
   2-Acyl-sn-glycero-3-phosphoglycerol (n-C14:0) + ATP + Tetradecanoate (n-C14:0) -> AMP + Phosphatidylglycerol (ditetradecanoyl, n-C14:0) + Diphosphate  (cytosol)
   Genes: k141_22_21

8. 2-acyl-glycerophospho-glycerol acyltransferase (n-C16:0) (2AGPGAT160)
   2-Acyl-sn-glycero-3-phosphoglycerol (n-C16:0) + ATP + Hexadecanoate (n-C16:0) -> AMP + Phosphatidylglycerol (dihexadecanoyl, n-C16:0) + Diphosphate  (cytosol)
   Genes: k141_22_21

9. Cardiolipin synthase (n-C16:0) (CLPNS160)
   2 Phosphatidylglycerol (dihexadecanoyl, n-C16:0) <-> Cardiolipin (tetrahexadecanoyl, n-C16:0) + Glycerol  (cytosol)

10. CLS
   CDP-1,2-dihexadecanoylglycerol + Phosphatidylglycerol (dihexadecanoyl, n-C16:0) <-> Cardiolipin (tetrahexadecanoyl, n-C16:0) + CMP + H+  (cytosol)

11. 2-acyl-glycerophospho-glycerol acyltransferase (n-C18:0) (2AGPGAT180)
   2-Acyl-sn-glycero-3-phosphoglycerol (n-C18:0) + ATP + Octadecanoate (n-C18:0) -> AMP + Phosphatidylglycerol (dioctadecanoyl, n-C18:0) + Diphosphate  (cytosol)
   Genes: k141_22_21

12. 2-acyl-glycerophospho-glycerol acyltransferase (n-C18:1) (2AGPGAT181)
   2-Acyl-sn-glycero-3-phosphoglycerol (n-C18:1) + ATP + Octadecenoate (n-C18:1) -> AMP + Phosphatidylglycerol (dioctadec-11-enoyl, n-C18:1) + Diphosphate  (cytosol)
   Genes: k141_22_21

13. Diacylglycerol kinase (n-C14:0) (DAGK140)
   1,2-Diacyl-sn-glycerol (ditetradecanoyl, n-C14:0) + ATP -> ADP + H+ + 1,2-ditetradecanoyl-sn-glycerol 3-phosphate  (cytosol)

14. CDP-diacylglycerol synthetase (n-C14:0) (DASYN140), EC 2.7.7.41
   CTP + H+ + 1,2-ditetradecanoyl-sn-glycerol 3-phosphate -> CDP-1,2-ditetradecanoylglycerol + Diphosphate  (cytosol)
   Genes: k141_37_95

15. Phosphatidylglycerol synthase (n-C14:0) (PGSA140)
   CDP-1,2-ditetradecanoylglycerol + Glycerol 3-phosphate -> CMP + H+ + Phosphatidylglycerophosphate (ditetradecanoyl, n-C14:0)  (cytosol)
   Genes: k141_34_209 or k141_37_84

16. Diacylglycerol kinase (n-C14:1) (DAGK141)
   1,2-Diacyl-sn-glycerol (ditetradec-7-enoyl, n-C14:1) + ATP -> ADP + H+ + 1,2-ditetradec-7-enoyl-sn-glycerol 3-phosphate  (cytosol)

17. CDP-diacylglycerol synthetase (n-C14:1) (DASYN141), EC 2.7.7.41
   CTP + H+ + 1,2-ditetradec-7-enoyl-sn-glycerol 3-phosphate -> CDP-1,2-ditetradec-7-enoylglycerol + Diphosphate  (cytosol)
   Genes: k141_37_95

18. Phosphatidylglycerol synthase (n-C14:1) (PGSA141)
   CDP-1,2-ditetradec-7-enoylglycerol + Glycerol 3-phosphate -> CMP + H+ + Phosphatidylglycerophosphate (ditetradec-7-enoyl, n-C14:1)  (cytosol)
   Genes: k141_34_209 or k141_37_84

19. Diacylglycerol kinase (n-C16:0) (DAGK160), EC 2.7.1.107
   1,2-Diacyl-sn-glycerol (dihexadecanoyl, n-C16:0) + ATP -> ADP + H+ + 1,2-dihexadecanoyl-sn-glycerol 3-phosphate  (cytosol)
   Genes: k141_38_152

20. CDP-diacylglycerol synthetase (n-C16:0) (DASYN160), EC 2.7.7.41
   CTP + H+ + 1,2-dihexadecanoyl-sn-glycerol 3-phosphate -> CDP-1,2-dihexadecanoylglycerol + Diphosphate  (cytosol)
   Genes: k141_37_95

21. Phosphatidylglycerol synthase (n-C16:0) (PGSA160), EC 2.7.8.5
   CDP-1,2-dihexadecanoylglycerol + Glycerol 3-phosphate -> CMP + H+ + Phosphatidylglycerophosphate (dihexadecanoyl, n-C16:0)  (cytosol)
   Genes: k141_34_209 or k141_37_84

22. Phosphatidylglycerol phosphate phosphatase (n-C16:0) (PGPP160), EC 3.1.3.27
   H2O + Phosphatidylglycerophosphate (dihexadecanoyl, n-C16:0) -> Phosphatidylglycerol (dihexadecanoyl, n-C16:0) + Phosphate  (cytosol)
   Genes: k141_30_39

23. Diacylglycerol kinase (n-C16:1) (DAGK161)
   1,2-Diacyl-sn-glycerol (dihexadec-9-enoyl, n-C16:1) + ATP -> ADP + H+ + 1,2-dihexadec-9-enoyl-sn-glycerol 3-phosphate  (cytosol)

24. CDP-diacylglycerol synthetase (n-C16:1) (DASYN161), EC 2.7.7.41
   CTP + H+ + 1,2-dihexadec-9-enoyl-sn-glycerol 3-phosphate -> CDP-1,2-dihexadec-9-enoylglycerol + Diphosphate  (cytosol)
   Genes: k141_37_95

25. Phosphatidylglycerol synthase (n-C16:1) (PGSA161), EC 2.7.8.5
   CDP-1,2-dihexadec-9-enoylglycerol + Glycerol 3-phosphate -> CMP + H+ + Phosphatidylglycerophosphate (dihexadec-9-enoyl, n-C16:1)  (cytosol)
   Genes: k141_34_209 or k141_37_84

26. Diacylglycerol kinase (n-C18:0) (DAGK180)
   1,2-Diacyl-sn-glycerol (dioctadecanoyl, n-C18:0) + ATP -> ADP + H+ + 1,2-dioctadecanoyl-sn-glycerol 3-phosphate  (cytosol)

27. CDP-diacylglycerol synthetase (n-C18:0) (DASYN180), EC 2.7.7.41
   CTP + H+ + 1,2-dioctadecanoyl-sn-glycerol 3-phosphate -> CDP-1,2-dioctadecanoylglycerol + Diphosphate  (cytosol)
   Genes: k141_37_95

28. Phosphatidylglycerol synthase (n-C18:0) (PGSA180), EC 2.7.8.5
   CDP-1,2-dioctadecanoylglycerol + Glycerol 3-phosphate -> CMP + H+ + Phosphatidylglycerophosphate (dioctadecanoyl, n-C18:0)  (cytosol)
   Genes: k141_34_209 or k141_37_84

29. Diacylglycerol kinase (n-C18:1) (DAGK181)
   1,2-Diacyl-sn-glycerol (dioctadec-11-enoyl, n-C18:1) + ATP -> ADP + H+ + 1,2-dioctadec-11-enoyl-sn-glycerol 3-phosphate  (cytosol)

30. CDP-diacylglycerol synthetase (n-C18:1) (DASYN181), EC 2.7.7.41
   CTP + H+ + 1,2-dioctadec-11-enoyl-sn-glycerol 3-phosphate -> CDP-1,2-dioctadec-11-enoylglycerol + Diphosphate  (cytosol)
   Genes: k141_37_95

31. Phosphatidylglycerol synthase (n-C18:1) (PGSA181), EC 2.7.8.5
   CDP-1,2-dioctadec-11-enoylglycerol + Glycerol 3-phosphate -> CMP + H+ + Phosphatidylglycerophosphate (dioctadec-11-enoyl, n-C18:1)  (cytosol)
   Genes: k141_34_209 or k141_37_84

32. Glycerol 3 phosphate dehydrogenase  NAD (G3PD1ir), EC 1.1.1.8, 1.1.1.94
   Dihydroxyacetone phosphate + H+ + NADH <-> Glycerol 3-phosphate + NAD+  (cytosol)
   Genes: k141_36_14

33. Glycerol-3-phosphate acyltransferase (C12:0) (G3PAT120), EC 2.3.1.15
   Dodecanoyl-ACP (n-C12:0ACP) + Glycerol 3-phosphate -> 1-dodecanoyl-sn-glycerol 3-phosphate + Acyl carrier protein  (cytosol)

34. 1-tetradecanoyl-sn-glycerol 3-phosphate O-acyltransferase (n-C12:0) (AGPAT120), EC 2.3.1.51
   1-dodecanoyl-sn-glycerol 3-phosphate + Dodecanoyl-ACP (n-C12:0ACP) -> Acyl carrier protein + 1,2-didodecanoyl-sn-glycerol 3-phosphate  (cytosol)
   Genes: k141_34_198

35. CDP-diacylglycerol synthetase (n-C12:0) (DASYN120), EC 2.7.7.41
   CTP + H+ + 1,2-didodecanoyl-sn-glycerol 3-phosphate -> CDP-1,2-didodecanoylglycerol + Diphosphate  (cytosol)
   Genes: k141_37_95

36. Phosphatidylglycerol synthase (n-C12:0) (PGSA120), EC 2.7.8.5
   CDP-1,2-didodecanoylglycerol + Glycerol 3-phosphate -> CMP + H+ + Phosphatidylglycerophosphate (didodecanoyl, n-C12:0)  (cytosol)
   Genes: k141_34_209 or k141_37_84

37. Glycerol-3-phosphate acyltransferase (C14:1) (G3PAT141), EC 2.3.1.15
   Glycerol 3-phosphate + Cis-tetradec-7-enoyl-[acyl-carrier protein] (n-C14:1) -> 1-tetradec-7-enoyl-sn-glycerol 3-phosphate + Acyl carrier protein  (cytosol)

38. 1-tetradec-7-enoyl-sn-glycerol 3-phosphate O-acyltransferase (n-C14:1) (AGPAT141), EC 2.3.1.51
   1-tetradec-7-enoyl-sn-glycerol 3-phosphate + Cis-tetradec-7-enoyl-[acyl-carrier protein] (n-C14:1) -> Acyl carrier protein + 1,2-ditetradec-7-enoyl-sn-glycerol 3-phosphate  (cytosol)
   Genes: k141_34_198

39. Glycerol-3-phosphate acyltransferase (C16:1) (G3PAT161), EC 2.3.1.15
   Glycerol 3-phosphate + Cis-hexadec-9-enoyl-[acyl-carrier protein] (n-C16:1) -> 1-hexadec-9-enoyl-sn-glycerol 3-phosphate + Acyl carrier protein  (cytosol)

40. 1-hexadec-7-enoyl-sn-glycerol 3-phosphate O-acyltransferase (n-C16:1) (AGPAT161), EC 2.3.1.51
   1-hexadec-9-enoyl-sn-glycerol 3-phosphate + Cis-hexadec-9-enoyl-[acyl-carrier protein] (n-C16:1) -> Acyl carrier protein + 1,2-dihexadec-9-enoyl-sn-glycerol 3-phosphate  (cytosol)
   Genes: k141_34_198

41. Glycerophosphodiester phosphodiesterase (Glycerophosphocholine) (GPDDA1), EC 3.1.4.2, 3.1.4.46
   Sn-Glycero-3-phosphocholine + H2O -> Choline + Glycerol 3-phosphate + H+  (cytosol)
   Genes: k141_38_140

42. Glycerophosphodiester phosphodiesterase (Glycerophosphoethanolamine) (GPDDA2), EC 3.1.4.2, 3.1.4.46
   Sn-Glycero-3-phosphoethanolamine + H2O -> Ethanolamine + Glycerol 3-phosphate + H+  (cytosol)
   Genes: k141_38_140

43. Glycerophosphodiester phosphodiesterase (Glycerophosphoinositol) (GPDDA5), EC 3.1.4.44
   Sn-Glycero-3-phospho-1-inositol + H2O -> Glycerol 3-phosphate + H+ + Myo-Inositol  (cytosol)
   Genes: k141_38_140

44. Lysophospholipase L2 (2-acylglycerophosphoglycerol, n-C14:1) (LPLIPAL2G141)
   2-Acyl-sn-glycero-3-phosphoglycerol (n-C14:1) + H2O -> Glycerophosphoglycerol + H+ + Tetradecenoate (n-C14:1)  (cytosol)

45. Glycerophosphodiester phosphodiesterase (Glycerophosphoglycerol) (GPDDA4), EC 3.1.4.46
   Glycerophosphoglycerol + H2O -> Glycerol 3-phosphate + Glycerol + H+  (cytosol)
   Genes: k141_38_140

46. 2-acyl-glycerophospho-ethanolamine acyltransferase (n-C14:1) (2AGPEAT141)
   2-Acyl-sn-glycero-3-phosphoethanolamine (n-C14:1) + ATP + Tetradecenoate (n-C14:1) -> AMP + Phosphatidylethanolamine (ditetradec-7-enoyl, n-C14:1) + Diphosphate  (cytosol)
   Genes: k141_22_21

47. 2-acyl-glycerophospho-glycerol acyltransferase (n-C14:1) (2AGPGAT141)
   2-Acyl-sn-glycero-3-phosphoglycerol (n-C14:1) + ATP + Tetradecenoate (n-C14:1) -> AMP + Phosphatidylglycerol (ditetradec-7-enoyl, n-C14:1) + Diphosphate  (cytosol)
   Genes: k141_22_21

48. Lysophospholipase L2 (2-acylglycerophosphoglycerol, n-C16:1) (LPLIPAL2G161)
   2-Acyl-sn-glycero-3-phosphoglycerol (n-C16:1) + H2O -> Glycerophosphoglycerol + H+ + Hexadecenoate (n-C16:1)  (cytosol)

49. 2-acyl-glycerophospho-ethanolamine acyltransferase (n-C16:1) (2AGPEAT161)
   2-Acyl-sn-glycero-3-phosphoethanolamine (n-C16:1) + ATP + Hexadecenoate (n-C16:1) -> AMP + Phosphatidylethanolamine (dihexadec-9enoyl, n-C16:1) + Diphosphate  (cytosol)
   Genes: k141_22_21

50. 2-acyl-glycerophospho-glycerol acyltransferase (n-C16:1) (2AGPGAT161)
   2-Acyl-sn-glycero-3-phosphoglycerol (n-C16:1) + ATP + Hexadecenoate (n-C16:1) -> AMP + Phosphatidylglycerol (dihexadec-9-enoyl, n-C16:1) + Diphosphate  (cytosol)
   Genes: k141_22_21

51. Phosphatidate phosphatase (periplasmic, n-C14:1) (PAPA141pp)
   H2O + 1,2-ditetradec-7-enoyl-sn-glycerol 3-phosphate -> 1,2-Diacyl-sn-glycerol (ditetradec-7-enoyl, n-C14:1) + Phosphate  (periplasm)

52. Phosphatidate phosphatase (periplasmic, n-C16:1) (PAPA161pp)
   H2O + 1,2-dihexadec-9-enoyl-sn-glycerol 3-phosphate -> 1,2-Diacyl-sn-glycerol (dihexadec-9-enoyl, n-C16:1) + Phosphate  (periplasm)

53. Phosphatidylglycerol phosphate phosphatase (periplasm, n-C14:0) (PGPP120pp), EC 3.1.3.27
   H2O + Phosphatidylglycerophosphate (didodecanoyl, n-C12:0) -> Phosphatidylglycerol (didodecanoyl, n-C12:0) + Phosphate  (periplasm)

54. Phospholipase A1 (phosphatidylglycerol, n-C12:0) (periplasm) (PLIPA1G120pp)
   H2O + Phosphatidylglycerol (didodecanoyl, n-C12:0) -> 2-Acyl-sn-glycero-3-phosphoglycerol (n-C12:0) + Dodecanoate (n-C12:0) + H+  (periplasm)

55. Phospholipase A2 (phosphatidylglycerol, n-C12:0) (periplasm) (PLIPA2G120pp)
   H2O + Phosphatidylglycerol (didodecanoyl, n-C12:0) -> 1-Acyl-sn-glycero-3-phosphoglycerol (n-C12:0) + Dodecanoate (n-C12:0) + H+  (periplasm)

56. Lysophospholipase L1 (2-acylglycerophosphoglycerol, n-C12:0) (periplasm) (LPLIPAL1G120pp)
   1-Acyl-sn-glycero-3-phosphoglycerol (n-C12:0) + H2O -> Dodecanoate (n-C12:0) + Glycerophosphoglycerol + H+  (periplasm)

57. Phosphatidylglycerol phosphate phosphatase (periplasm, n-C14:0) (PGPP140pp)
   H2O + Phosphatidylglycerophosphate (ditetradecanoyl, n-C14:0) -> Phosphatidylglycerol (ditetradecanoyl, n-C14:0) + Phosphate  (periplasm)

58. Cardiolipin synthase (periplasmic, n-C14:0) (CLPNS140pp)
   2 Phosphatidylglycerol (ditetradecanoyl, n-C14:0) <-> Cardiolipin (tetratetradecanoyl, n-C14:0) + Glycerol  (periplasm)

59. Cardiolipin hydrolase (periplasm, n-C14:0) (CLPNH140pp)
   Cardiolipin (tetratetradecanoyl, n-C14:0) + H2O -> H+ + 1,2-ditetradecanoyl-sn-glycerol 3-phosphate + Phosphatidylglycerol (ditetradecanoyl, n-C14:0)  (periplasm)

60. Phosphatidate phosphatase (periplasmic, n-C14:0) (PAPA140pp)
   H2O + 1,2-ditetradecanoyl-sn-glycerol 3-phosphate -> 1,2-Diacyl-sn-glycerol (ditetradecanoyl, n-C14:0) + Phosphate  (periplasm)

61. Phospholipase A1 (phosphatidylglycerol, n-C14:0) (periplasm) (PLIPA1G140pp)
   H2O + Phosphatidylglycerol (ditetradecanoyl, n-C14:0) -> 2-Acyl-sn-glycero-3-phosphoglycerol (n-C14:0) + H+ + Tetradecanoate (n-C14:0)  (periplasm)

62. Cardiolipin synthase (periplasmic, n-C16:0) (CLPNS160pp)
   2 Phosphatidylglycerol (dihexadecanoyl, n-C16:0) <-> Cardiolipin (tetrahexadecanoyl, n-C16:0) + Glycerol  (periplasm)

63. Cardiolipin hydrolase (periplasm, n-C16:0) (CLPNH160pp)
   Cardiolipin (tetrahexadecanoyl, n-C16:0) + H2O -> H+ + 1,2-dihexadecanoyl-sn-glycerol 3-phosphate + Phosphatidylglycerol (dihexadecanoyl, n-C16:0)  (periplasm)

64. Phosphatidate phosphatase (periplasmic, n-C16:0) (PAPA160pp), EC 3.1.3.4
   H2O + 1,2-dihexadecanoyl-sn-glycerol 3-phosphate -> 1,2-Diacyl-sn-glycerol (dihexadecanoyl, n-C16:0) + Phosphate  (periplasm)

65. Phospholipase A1 (phosphatidylglycerol, n-C16:0) (periplasm) (PLIPA1G160pp)
   H2O + Phosphatidylglycerol (dihexadecanoyl, n-C16:0) -> 2-Acyl-sn-glycero-3-phosphoglycerol (n-C16:0) + H+ + Hexadecanoate (n-C16:0)  (periplasm)

66. Cardiolipin synthase (periplasmic, n-C18:0) (CLPNS180pp)
   2 Phosphatidylglycerol (dioctadecanoyl, n-C18:0) <-> Cardiolipin (tetraoctadecanoyl, n-C18:0) + Glycerol  (periplasm)

67. Cardiolipin hydrolase (periplasm, n-C18:0) (CLPNH180pp)
   Cardiolipin (tetraoctadecanoyl, n-C18:0) + H2O -> H+ + 1,2-dioctadecanoyl-sn-glycerol 3-phosphate + Phosphatidylglycerol (dioctadecanoyl, n-C18:0)  (periplasm)

68. Phosphatidate phosphatase (periplasmic, n-C18:0) (PAPA180pp)
   H2O + 1,2-dioctadecanoyl-sn-glycerol 3-phosphate -> 1,2-Diacyl-sn-glycerol (dioctadecanoyl, n-C18:0) + Phosphate  (periplasm)

69. Phospholipase A1 (phosphatidylglycerol, n-C18:0) (periplasm) (PLIPA1G180pp)
   H2O + Phosphatidylglycerol (dioctadecanoyl, n-C18:0) -> 2-Acyl-sn-glycero-3-phosphoglycerol (n-C18:0) + H+ + Octadecanoate (n-C18:0)  (periplasm)

70. Cardiolipin synthase (periplasmic, n-C18:1) (CLPNS181pp)
   2 Phosphatidylglycerol (dioctadec-11-enoyl, n-C18:1) <-> Cardiolipin (tetraoctadec-11-enoyl, n-C18:1) + Glycerol  (periplasm)

71. Cardiolipin hydrolase (periplasm, n-C18:1) (CLPNH181pp)
   Cardiolipin (tetraoctadec-11-enoyl, n-C18:1) + H2O -> H+ + 1,2-dioctadec-11-enoyl-sn-glycerol 3-phosphate + Phosphatidylglycerol (dioctadec-11-enoyl, n-C18:1)  (periplasm)

72. Phosphatidate phosphatase (periplasmic, n-C18:1) (PAPA181pp)
   H2O + 1,2-dioctadec-11-enoyl-sn-glycerol 3-phosphate -> 1,2-Diacyl-sn-glycerol (dioctadec-11-enoyl, n-C18:1) + Phosphate  (periplasm)

73. Phospholipase A1 (phosphatidylglycerol, n-C18:1) (periplasm) (PLIPA1G181pp)
   H2O + Phosphatidylglycerol (dioctadec-11-enoyl, n-C18:1) -> 2-Acyl-sn-glycero-3-phosphoglycerol (n-C18:1) + H+ + Octadecenoate (n-C18:1)  (periplasm)

74. Phosphatidylglycerol phosphate phosphatase (periplasm, n-C14:1) (PGPP141pp)
   H2O + Phosphatidylglycerophosphate (ditetradec-7-enoyl, n-C14:1) -> Phosphatidylglycerol (ditetradec-7-enoyl, n-C14:1) + Phosphate  (periplasm)

75. Phospholipase A1 (phosphatidylglycerol, n-C14:1) (periplasm) (PLIPA1G141pp)
   H2O + Phosphatidylglycerol (ditetradec-7-enoyl, n-C14:1) -> 2-Acyl-sn-glycero-3-phosphoglycerol (n-C14:1) + H+ + Tetradecenoate (n-C14:1)  (periplasm)

76. Phosphatidylglycerol phosphate phosphatase (periplasm, n-C16:0) (PGPP160pp), EC 3.1.3.27
   H2O + Phosphatidylglycerophosphate (dihexadecanoyl, n-C16:0) -> Phosphatidylglycerol (dihexadecanoyl, n-C16:0) + Phosphate  (periplasm)

77. Phosphatidylglycerol phosphate phosphatase (periplasm, n-C16:1) (PGPP161pp), EC 3.1.3.27
   H2O + Phosphatidylglycerophosphate (dihexadec-9-enoyl, n-C16:1) -> Phosphatidylglycerol (dihexadec-9-enoyl, n-C16:1) + Phosphate  (periplasm)

78. Phospholipase A1 (phosphatidylglycerol, n-C16:1) (periplasm) (PLIPA1G161pp)
   H2O + Phosphatidylglycerol (dihexadec-9-enoyl, n-C16:1) -> 2-Acyl-sn-glycero-3-phosphoglycerol (n-C16:1) + H+ + Hexadecenoate (n-C16:1)  (periplasm)

79. Phosphatidylglycerol phosphate phosphatase (periplasm, n-C18:0) (PGPP180pp), EC 3.1.3.27
   H2O + Phosphatidylglycerophosphate (dioctadecanoyl, n-C18:0) -> Phosphatidylglycerol (dioctadecanoyl, n-C18:0) + Phosphate  (periplasm)

80. Phosphatidylglycerol phosphate phosphatase (periplasm, n-C18:1) (PGPP181pp), EC 3.1.3.27
   H2O + Phosphatidylglycerophosphate (dioctadec-11-enoyl, n-C18:1) -> Phosphatidylglycerol (dioctadec-11-enoyl, n-C18:1) + Phosphate  (periplasm)

81. Phospholipase A1 (phosphatidylethanolamine, n-C12:0) (periplasm) (PLIPA1E120pp)
   H2O + Phosphatidylethanolamine (didodecanoyl, n-C12:0) -> 2-Acyl-sn-glycero-3-phosphoethanolamine (n-C12:0) + Dodecanoate (n-C12:0) + H+  (periplasm)

82. Phospholipase A1 (phosphatidylethanolamine, n-C14:0) (periplasm) (PLIPA1E140pp)
   H2O + Phosphatidylethanolamine (ditetradecanoyl, n-C14:0) -> 2-Acyl-sn-glycero-3-phosphoethanolamine (n-C14:0) + H+ + Tetradecanoate (n-C14:0)  (periplasm)

83. Phospholipase A1 (phosphatidylethanolamine, n-C14:1) (periplasm) (PLIPA1E141pp)
   H2O + Phosphatidylethanolamine (ditetradec-7-enoyl, n-C14:1) -> 2-Acyl-sn-glycero-3-phosphoethanolamine (n-C14:1) + H+ + Tetradecenoate (n-C14:1)  (periplasm)

84. Phospholipase A1 (phosphatidylethanolamine, n-C16:0) (periplasm) (PLIPA1E160pp), EC 3.1.1.32
   H2O + Phosphatidylethanolamine (dihexadecanoyl, n-C16:0) -> 2-Acyl-sn-glycero-3-phosphoethanolamine (n-C16:0) + H+ + Hexadecanoate (n-C16:0)  (periplasm)

85. Phospholipase A1 (phosphatidylethanolamine, n-C16:1) (periplasm) (PLIPA1E161pp)
   H2O + Phosphatidylethanolamine (dihexadec-9enoyl, n-C16:1) -> 2-Acyl-sn-glycero-3-phosphoethanolamine (n-C16:1) + H+ + Hexadecenoate (n-C16:1)  (periplasm)

86. Phospholipase A1 (phosphatidylethanolamine, n-C18:0) (periplasm) (PLIPA1E180pp), EC 3.1.1.32
   H2O + Phosphatidylethanolamine (dioctadecanoyl, n-C18:0) -> 2-Acyl-sn-glycero-3-phosphoethanolamine (n-C18:0) + H+ + Octadecanoate (n-C18:0)  (periplasm)

87. Phospholipase A1 (phosphatidylethanolamine, n-C18:1) (periplasm) (PLIPA1E181pp)
   H2O + Phosphatidylethanolamine (dioctadec-11-enoyl, n-C18:1) -> 2-Acyl-sn-glycero-3-phosphoethanolamine (n-C18:1) + H+ + Octadecenoate (n-C18:1)  (periplasm)

88. Phospholipase A2 (phosphatidate, n-C12:0) (periplasm) (PLIPA2A120pp), EC 3.1.1.4
   H2O + 1,2-didodecanoyl-sn-glycerol 3-phosphate -> 1-dodecanoyl-sn-glycerol 3-phosphate + Dodecanoate (n-C12:0) + H+  (periplasm)

89. Lysophospholipase L1 (2-acylglycerophosphotidate, n-C12:0) (periplasm) (LPLIPAL1A120pp), EC 3.1.1.5
   1-dodecanoyl-sn-glycerol 3-phosphate + H2O -> Dodecanoate (n-C12:0) + Glycerol 3-phosphate + H+  (periplasm)

Genes: k141_22_21, k141_34_198, k141_38_152, k141_37_95, k141_36_14, k141_38_140, k141_30_39, k141_34_209, k141_37_84